One subsystem of AGORA2 Clostridium sp D5, a genome-scale metabolic model of Clostridium sp D5, version 2.01: 14 reactions and 9 genes.

- Glyceraldehyde 3-phosphate + H+ + Pyruvate → CO2 + 1-deoxy-D-xylulose 5-phosphate in the cytosol. 1-deoxy-D-xylulose 5-phosphate synthase (EC 4.1.3.37), encoded by HMPREF0240_RS22490.
- 1-deoxy-D-xylulose 5-phosphate + H+ + NADPH ⇌ 2-C-methyl-D-erythritol 4-phosphate + NADP+ in the cytosol. 1-deoxy-D-xylulose reductoisomerase, reversible (EC 1.1.1.267), encoded by HMPREF0240_RS09820.
- 2-C-methyl-D-erythritol 4-phosphate + CTP + H+ → 4-(cytidine 5-diphospho)-2-C-methyl-D-erythritol + Diphosphate in the cytosol. 2-C-methyl-D-erythritol 4-phosphate cytidylyltransferase (EC 2.7.7.60), encoded by HMPREF0240_RS21565.
- 4-(cytidine 5-diphospho)-2-C-methyl-D-erythritol + ATP → 2-phospho-4-(cytidine 5-diphospho)-2-C-methyl-D-erythritol + ADP + H+ in the cytosol. 4-(cytidine 5-diphospho)-2-C-methyl-D-erythritol kinase (EC 2.7.1.148), encoded by HMPREF0240_RS10890.
- 2-phospho-4-(cytidine 5-diphospho)-2-C-methyl-D-erythritol → 2-C-methyl-D-erythritol 2,4-cyclodiphosphate + CMP in the cytosol. 2-C-methyl-D-erythritol 2,4-cyclodiphosphate synthase (EC 4.6.1.12), encoded by HMPREF0240_RS13940.
- 2-C-methyl-D-erythritol 2,4-cyclodiphosphate + NADH → 1-hydroxy-2-methyl-2-(E)-butenyl 4-diphosphate + H2O + NAD+ in the cytosol. 2C-methyl-D-erythritol 2,4 cyclodiphosphate dehydratase (EC 1.17.7.1), encoded by HMPREF0240_RS13725.
- 1-hydroxy-2-methyl-2-(E)-butenyl 4-diphosphate + H+ + NADH → Dimethylallyl diphosphate + H2O + NAD+ in the cytosol. 1-hydroxy-2-methyl-2-(E)-butenyl 4-diphosphate reductase (dmpp) (EC 1.17.1.2), encoded by HMPREF0240_RS15270 or HMPREF0240_RS15275.
- 1-hydroxy-2-methyl-2-(E)-butenyl 4-diphosphate + H+ + NADPH ⇌ Dimethylallyl diphosphate + H2O + NADP+ in the cytosol. 4-hydroxy-3-methylbut-2-enyl diphosphate reductase (NADP), reversible (EC 1.17.1.2), encoded by HMPREF0240_RS15275 or HMPREF0240_RS15270.
- 1-hydroxy-2-methyl-2-(E)-butenyl 4-diphosphate + H+ + NADH → H2O + Isopentenyl diphosphate + NAD+ in the cytosol. 1-hydroxy-2-methyl-2-(E)-butenyl 4-diphosphate reductase (ipdp) (EC 1.17.1.2), encoded by HMPREF0240_RS15275 or HMPREF0240_RS15270.
- 2-trans,6-trans,10-trans-geranylgeranyl diphosphate(3-) + Isopentenyl diphosphate → all-trans-Pentaprenyl diphosphate + Diphosphate in the cytosol. geranylgeranyltranstransferase (EC 2.5.1.81), encoded by HMPREF0240_RS15210.
- Isopentenyl diphosphate + all-trans-Pentaprenyl diphosphate → all-trans-Hexaprenyl diphosphate + Diphosphate in the cytosol. trans-pentaprenyltranstransferase (EC 2.5.1.90), encoded by HMPREF0240_RS15210.
- all-trans-Hexaprenyl diphosphate + Isopentenyl diphosphate → all-trans-Heptaprenyl diphosphate + Diphosphate in the cytosol. trans-hexaprenyltranstransferase (EC 2.5.1.30), encoded by unknown gene and HMPREF0240_RS15210.
- all-trans-Heptaprenyl diphosphate + Isopentenyl diphosphate → all-trans-Octaprenyl diphosphate + Diphosphate in the cytosol. all-trans-Heptaprenyltransferase (EC 2.5.1.90), no gene assigned.
- 1-hydroxy-2-methyl-2-(E)-butenyl 4-diphosphate + H+ + NADPH → H2O + Isopentenyl diphosphate + NADP+ in the cytosol. isopentenyl-diphosphateNAD(P)+ oxidoreductase (EC 1.17.1.2), encoded by HMPREF0240_RS15275 or HMPREF0240_RS15270.

Genes: HMPREF0240_RS10890, HMPREF0240_RS15270, HMPREF0240_RS15275, HMPREF0240_RS09820, HMPREF0240_RS22490, HMPREF0240_RS15210, HMPREF0240_RS13725, HMPREF0240_RS13940, HMPREF0240_RS21565

Subsystem: Terpenoid backbone biosynthesis